Nitrogen metabolism in Syntrophomonas wolfei subsp. wolfei str. Goettingen G311
Subsystem of KBase model GCF_000014725.1, a genome-scale metabolic model of Syntrophomonas wolfei subsp. wolfei str. Goettingen G311. It holds 6 reactions and 4 genes.
The model file names no subsystems; reactions are grouped by the subsystem or pathway that their identifiers have in BiGG, VMH, KEGG or MetaCyc, so a group may be only a fragment of its pathway.

reaction | equation | compartment | EC | gene rule | PMID
rxn00102_c0: carbonate hydro-lyase (carbon-dioxide-forming) | H+ + H2CO3 <=> H2O + CO2 | cytosol | 4.2.1.1 | SWOL_RS12700 | -
rxn05893_c0: Ammonia:ferredoxin oxidoreductase | 2 H2O + NH3 + 6 Oxidizedferredoxin => 8 H+ + Nitrite + 6 Reducedferredoxin | cytosol | 1.7.7.1 | - | -
rxn00568_c0: ammonium-hydroxide:NADP+ oxidoreductase | 3 NADH + 5 H+ + Nitrite => 2 H2O + 3 NAD + NH3 | cytosol | 1.6.6.-, 1.7.1.15, 1.7.1.4 | SWOL_RS09475 or SWOL_RS09470 | -
rxn03978_c0: ammonia:ferricytochrome-c oxidoreductase | 2 H2O + NH3 + 6 Cytochrome c3+ <=> 8 H+ + Nitrite + 6 Cytochrome c2+ | cytosol | 1.7.2.2 | SWOL_RS07880 | -
rxn00569_c0: Nitrite reductase (NAD(P)H) | 3 NADPH + 5 H+ + Nitrite => 2 H2O + 3 NADP + NH3 | cytosol | 1.7.1.4 | SWOL_RS09475 or SWOL_RS09470 | -
rxn00567_c0: nitric-oxide:ferricytochrome-c oxidoreductase | 2 H+ + Nitrite + Cytochrome c2+ => H2O + Cytochrome c3+ + NO | cytosol | 1.7.2.1 | - | -